AGORA2 Escherichia coli KTE158: O-glycan degradation
Organism: Escherichia coli KTE158
5 reactions and 2 genes.

reaction | equation | compartment | EC | gene rule | PMID
GD1BS: GD1b synthase | CMP-N-acetyl-beta-neuraminate(2-) + ganglioside GM1 <-> CMP + GD1b + H+ | cytosol | - | A31C_RS17690 | -
GD2S: GD2 synthase | N-Acetyl-D-galactosaminyl-1,4-beta-N-acetylneuraminyl-2,3-alpha-D- galactosyl-1,4-beta-D-glucosylceramide + CMP-N-acetyl-beta-neuraminate(2-) <-> CMP + GD2 + H+ | cytosol | - | A31C_RS17690 | -
GQ1S: GQ1 synthase | CMP-N-acetyl-beta-neuraminate(2-) + GT1a <-> CMP + GQ1 + H+ | cytosol | - | A31C_RS17690 | -
GT1BS: GT1b synthase | CMP-N-acetyl-beta-neuraminate(2-) + N-acetylneuraminosyl-D-galactosyl-N-acetyl-D-galactosaminyl-(N-acetylneuraminosyl)-D-galactosyl-D-glucosylceramide dianion <-> CMP + GT1b + H+ | cytosol | - | A31C_RS17690 | -
NEU23: Sialidase, Cytosol (Neu2) | GT1b + H2O -> N-acetylneuraminate + GD1b | cytosol | - | WP_000871518.1 | -